One subsystem of AGORA2 Streptococcus agalactiae FSL S3 062, a genome-scale metabolic model of Streptococcus agalactiae FSL S3 062, version 2.01: 8 reactions and 14 genes.

- ATP + L-cysteine + 1-deoxy-D-xylulose 5-phosphate + L-tyrosine => 4-Hydroxy-benzyl alcohol + 4-Methyl-5-(2-phosphoethyl)-thiazole + L-alanine + AMP + CO2 + H2O + H+ + Diphosphate in the cytosol. thiazole phosphate synthesis, encoded by unknown genes and (WP_000863499.1 or SAG0011_RS0101055 or WP_000639602.1 or WP_017767285.1) and unknown genes.
- 2-Methyl-4-amino-5-hydroxymethylpyrimidine diphosphate + 4-Methyl-5-(2-phosphoethyl)-thiazole + H+ => Diphosphate + Thiamin monophosphate in the cytosol. thiamine-phosphate diphosphorylase (EC 2.5.1.3), encoded by SAG0011_RS0100950.
- ATP + Thiamin monophosphate => ADP + Thiamine diphosphate in the cytosol. thiamine-phosphate kinase (EC 2.7.4.16), encoded by WP_017767812.1 or SAG0011_RS0102875.
- ATP + Thiamin => AMP + H+ + Thiamine diphosphate in the cytosol. Thiamin Pyrophosphokinase (Ec 2.7.6.2), encoded by SAG0011_RS0108390.
- H2O + Thiamin => 4-Amino-5-hydroxymethyl-2-methylpyrimidine + 4-Methyl-5-(2-hydroxyethyl)-thiazole + H+ in the cytosol. thiaminase (EC 3.5.99.2), encoded by SAG0011_RS0100965 or (WP_001263959.1 or SAG0011_RS0101325).
- 4-Amino-5-hydroxymethyl-2-methylpyrimidine + ATP => 4-Amino-2-methyl-5-phosphomethylpyrimidine + ADP + H+ in the cytosol. hydroxymethylpyrimidine kinase (ATP) (EC 2.7.1.49), encoded by SAG0011_RS0100960.
- 4-Amino-2-methyl-5-phosphomethylpyrimidine + ATP => 2-Methyl-4-amino-5-hydroxymethylpyrimidine diphosphate + ADP in the cytosol. phosphomethylpyrimidine kinase (EC 2.7.4.7), encoded by SAG0011_RS0100960.
- 4-Methyl-5-(2-hydroxyethyl)-thiazole + ATP => 4-Methyl-5-(2-phosphoethyl)-thiazole + ADP + H+ in the cytosol. hydroxyethylthiazole kinase (EC 2.7.1.50), encoded by SAG0011_RS0100955 or WP_000280430.1.

Subsystem: Thiamine metabolism